One subsystem of AGORA2 Bifidobacterium animalis lactis Bl 04 ATCC SD5219, a genome-scale metabolic model of Bifidobacterium animalis lactis Bl 04 ATCC SD5219, version 2.01: 7 reactions and 9 genes.

1. b-galactosidase, EC 3.2.1.23
   H2O + Lactose -> D-Galactose + D-glucose  (cytosol)
   Genes: 580050.13.peg.276 or 580050.13.peg.495 or 580050.13.peg.487 or 580050.13.peg.1517 or 580050.13.peg.51
   MetaNetX MNXR93705

2. Galactokinase, EC 2.7.1.6
   ATP + D-Galactose -> ADP + D-galactopyranose 1-phosphate + H+  (cytosol)
   Genes: 580050.13.peg.1359
   MetaNetX MNXR32659

3. Galactose-1-Phosphate Uridylyltransferase, EC 2.7.7.10, 2.7.7.64
   D-galactopyranose 1-phosphate + H+ + UTP <-> Diphosphate + UDP-D-galactose(2-)  (cytosol)
   Genes: 580050.13.peg.1360
   Rhea 14212; KEGG R00502; MetaNetX MNXR100014

4. UDPglucose 4-Epimerase, EC 5.1.3.2
   UDPglucose <-> UDP-D-galactose(2-)  (cytosol)
   Genes: 580050.13.peg.471
   KEGG R00291; MetaNetX MNXR105057

5. UDPglucose-Hexose-1-Phosphate Uridylyltransferase, EC 2.7.7.12
   D-galactopyranose 1-phosphate + UDPglucose <-> D-Glucose 1-phosphate + UDP-D-galactose(2-)  (cytosol)
   KEGG R00955; MetaNetX MNXR105090

6. UTP-Glucose-1-Phosphate Uridylyltransferase, EC 2.7.7.9
   D-Glucose 1-phosphate + H+ + UTP <-> Diphosphate + UDPglucose  (cytosol)
   Genes: 580050.13.peg.818
   MetaNetX MNXR69105

7. Tagatose-bisphosphate aldolase, EC 4.1.2.40
   D-Tagatose 1,6-biphosphate <-> Dihydroxyacetone phosphate + Glyceraldehyde 3-phosphate  (cytosol)
   MetaNetX MNXR51075

Subsystem: Galactose metabolism